Pentose phosphate pathway in an organism or community that the file does not name
Subsystem of LF_bin_28_pep (JianfengLiu1/Biohydrogen_GEMs_iMeta), a genome-scale metabolic model of an organism or community that the file does not name. It holds 8 reactions and 7 genes.
The model file names no subsystems; reactions are grouped by the subsystem or pathway that their identifiers have in BiGG, VMH, KEGG or MetaCyc, so a group may be only a fragment of its pathway.

- D-Glucose 6-phosphate <-> Beta D glucose 6 phosphate in the cytosol. Glucose 6 phosphate isomerase (EC 5.1.3.15, 5.3.1.9), encoded by LF_bin_28_GM000256.
- Alpha-D-Ribose 5-phosphate <-> D-Ribulose 5-phosphate in the cytosol. Ribose-5-phosphate isomerase (EC 5.3.1.6), encoded by LF_bin_28_GM001273.
- D-Ribulose 5-phosphate <-> D-Xylulose 5-phosphate in the cytosol. Ribulose 5-phosphate 3-epimerase (EC 5.1.3.1), encoded by LF_bin_28_GM000272.
- Alpha-D-Ribose 5-phosphate + D-Xylulose 5-phosphate <-> Glyceraldehyde 3-phosphate + Sedoheptulose 7-phosphate in the cytosol. Transketolase (EC 2.2.1.1), encoded by LF_bin_28_GM000073.
- Glyceraldehyde 3-phosphate + Sedoheptulose 7-phosphate <-> D-Erythrose 4-phosphate + D-Fructose 6-phosphate in the cytosol. Transaldolase (EC 2.2.1.2), encoded by LF_bin_28_GM000725.
- Sedoheptulose 1,7-bisphosphate <-> Dihydroxyacetone phosphate + D-Erythrose 4-phosphate in the cytosol. Sedoheptulose 1,7-bisphosphate D-glyceraldehyde-3-phosphate-lyase (EC 4.1.2.13), encoded by LF_bin_28_GM000890.
- D-Erythrose 4-phosphate + D-Xylulose 5-phosphate <-> D-Fructose 6-phosphate + Glyceraldehyde 3-phosphate in the cytosol. Transketolase (EC 2.2.1.1), encoded by LF_bin_28_GM000073.
- ATP + Sedoheptulose 7-phosphate -> ADP + H+ + Sedoheptulose 1,7-bisphosphate in the cytosol. Phosphofructokinase (s7p) (EC 2.7.1.11), encoded by LF_bin_28_GM000551.

Genes: LF_bin_28_GM000890, LF_bin_28_GM000256, LF_bin_28_GM000551, LF_bin_28_GM000272, LF_bin_28_GM001273, LF_bin_28_GM000725, LF_bin_28_GM000073